# De Novo Triacylglycerol Biosynthesis TG(20:2(11Z,14Z)/18:2(9Z,12Z)/18:4(6Z,9Z,12Z,15Z)) (SMP0160255)

Organism: Bos taurus
Category: Metabolite Pathway / Metabolic
Propagated by homology from SMP0034605

## Summary
A triglyceride (TG, triacylglycerol, TAG, or triacylglyceride) is an ester derived from glycerol and three fatty acids. Triglycerides are the main constituents of body fat in humans and other animals, as well as vegetable fat. They are also present in the blood to enable the bidirectional transference of adipose fat and blood glucose from the liver, and are a major component of human skin oils. (Wikipedia) De novo biosynthesis of triglycerides is also known as the phosphatidic acid pathway, and it is mainly associated with the liver and adipose tissue. All membrane-localized enzymes are coloured dark green in the image. First, dihydroxyacetone phosphate (or glycerone phosphate) from glycolysis is used by the cytosolic enzyme glycerol-3-phosphate dehydrogenase [NAD(+)] to synthesize sn-glycerol 3-phosphate. Second, the mitochondrial outer membrane enzyme glycerol-3-phosphate acyltransferase esterifies an acyl-group to the sn-1 position of sn-glycerol 3-phosphate to form 1-acyl-sn-glycerol 3-phosphate (lysophosphatidic acid or LPA). The next three steps are localized to the endoplasmic reticulum membrane. The enzyme 1-acyl-sn-glycerol-3-phosphate acyltransferase converts LPA into phosphatidic acid (1,2-diacyl-sn-glycerol 3-phosphate) by esterifying an acyl-group to the sn-2 position of the glycerol backbone. Next, magnesium-dependent phosphatidate phosphatase catalyzes the conversion of phosphatidic acid into diacylglycerol. Last, the enzyme diacylglycerol O-acyltransferase synthesizes triacylglycerol from diacylglycerol and a fatty acyl-CoA.

## Reactions among these elements
1. Dihydroxyacetone phosphate + NADH => Glycerol 3-phosphate + NAD; catalysed by Glycerol-3-phosphate dehydrogenase [NAD(+)], cytoplasmic (GPD1)
2. Eicosadienoyl-CoA + Glycerol 3-phosphate => Coenzyme A + LysoPA(20:2(11Z,14Z)/0:0); catalysed by Glycerol-3-phosphate acyltransferase (GNPAT)
3. LysoPA(20:2(11Z,14Z)/0:0) + Linoleoyl-CoA => Coenzyme A + PA(20:2(11Z,14Z)/18:2(9Z,12Z)); catalysed by 1-Acyl-sn-glycerol-3-phosphate acyltransferase
4. PA(20:2(11Z,14Z)/18:2(9Z,12Z)) + Water => DG(20:2(11Z,14Z)/18:2(9Z,12Z)/0:0) + Phosphate; catalysed by Phosphatidate phosphatase
5. DG(20:2(11Z,14Z)/18:2(9Z,12Z)/0:0) + Stearidonoyl-CoA => TG(20:2(11Z,14Z)/18:2(9Z,12Z)/18:4(6Z,9Z,12Z,15Z)) + Coenzyme A; catalysed by Diacylglycerol O-acyltransferase

## Proteins
Glycerol-3-phosphate dehydrogenase [NAD(+)], cytoplasmic (GPD1, Q5EA88)

## Metabolites
Coenzyme A; DG(20:2(11Z,14Z)/18:2(9Z,12Z)/0:0); Dihydroxyacetone phosphate; Eicosadienoyl-CoA; Glycerol 3-phosphate; Hydrogen Ion; Linoleoyl-CoA; LysoPA(20:2(11Z,14Z)/0:0); NAD; NADH; PA(20:2(11Z,14Z)/18:2(9Z,12Z)); Phosphate; Stearidonoyl-CoA; TG(20:2(11Z,14Z)/18:2(9Z,12Z)/18:4(6Z,9Z,12Z,15Z)); Water

## References
PMID 16305752, PMID 16276094, PMID 11860120, PMID 19393038, PMID 11827942, PMID 12077321